A KEGG organism pathway
Organism: Thermophilibacter immobilis (Prokaryotes > Bacteria > Actinomycetota > Thermophilibacter)
Genes are placed on KEGG's reference pathway by orthology. The organism may not use every step.
Only part of this genome's gene assignments is listed here. (part 1 of 2)

Reaction sequence 1
1) Pyruvate <=> (S)-2-Acetolactate. (S)-2-Acetolactate + CO2 <=> 2 Pyruvate (R00226, EC 2.2.1.6). Catalysed by acetolactate synthase I/II/III large subunit: ilvB (INP52_06100); acetolactate synthase I/III small subunit: ilvN (INP52_06105).
2) (S)-2-Acetolactate <=> 3-Hydroxy-3-methyl-2-oxobutanoic acid (R05071, EC 1.1.1.86). Catalysed by ketol-acid reductoisomerase: ilvC (INP52_06110).
3) 3-Hydroxy-3-methyl-2-oxobutanoic acid <=> (R)-2,3-Dihydroxy-3-methylbutanoate. (R)-2,3-Dihydroxy-3-methylbutanoate + NADP+ <=> 3-Hydroxy-3-methyl-2-oxobutanoic acid + NADPH + H+ (R04440, EC 1.1.1.86). Catalysed by ketol-acid reductoisomerase: ilvC.
  Alternative to steps 2-3: (S)-2-Acetolactate => (R)-2,3-Dihydroxy-3-methylbutanoate. (R)-2,3-Dihydroxy-3-methylbutanoate + NADP+ <=> (S)-2-Acetolactate + NADPH + H+ (R04439, EC 1.1.1.86). Catalysed by ketol-acid reductoisomerase: ilvC.
4) (R)-2,3-Dihydroxy-3-methylbutanoate <=> 3-Methyl-2-oxobutanoic acid. (R)-2,3-Dihydroxy-3-methylbutanoate <=> 3-Methyl-2-oxobutanoic acid + H2O (R04441, EC 4.2.1.9). Catalysed by dihydroxy-acid dehydratase: ilvD (INP52_06095).
5) 3-Methyl-2-oxobutanoic acid <=> L-Valine. L-Valine + 2-Oxoglutarate <=> 3-Methyl-2-oxobutanoic acid + L-Glutamate (R01214, EC 2.6.1.42). Catalysed by branched-chain amino acid aminotransferase: INP52_02540.
6) New starting compound: 2-Oxobutanoate <=> (S)-2-Aceto-2-hydroxybutanoate. Pyruvate + 2-Oxobutanoate <=> (S)-2-Aceto-2-hydroxybutanoate + CO2 (R08648, EC 2.2.1.6). Catalysed by acetolactate synthase I/II/III large subunit: ilvB; acetolactate synthase I/III small subunit: ilvN.
7) (S)-2-Aceto-2-hydroxybutanoate <=> (R)-3-Hydroxy-3-methyl-2-oxopentanoate (R05069, EC 1.1.1.86). Catalysed by ketol-acid reductoisomerase: ilvC.
8) (R)-3-Hydroxy-3-methyl-2-oxopentanoate <=> (R)-2,3-Dihydroxy-3-methylpentanoate. (R)-2,3-Dihydroxy-3-methylpentanoate + NADP+ <=> (R)-3-Hydroxy-3-methyl-2-oxopentanoate + NADPH + H+ (R05068, EC 1.1.1.86). Catalysed by ketol-acid reductoisomerase: ilvC.
9) (R)-2,3-Dihydroxy-3-methylpentanoate <=> (S)-3-Methyl-2-oxopentanoic acid. (R)-2,3-Dihydroxy-3-methylpentanoate <=> (S)-3-Methyl-2-oxopentanoic acid + H2O (R05070, EC 4.2.1.9). Catalysed by dihydroxy-acid dehydratase: ilvD.
10) (S)-3-Methyl-2-oxopentanoic acid <=> L-Isoleucine. L-Isoleucine + 2-Oxoglutarate <=> (S)-3-Methyl-2-oxopentanoic acid + L-Glutamate (R02199, EC 2.6.1.42). Catalysed by branched-chain amino acid aminotransferase: INP52_02540.

Reaction sequence 2
1) L-Aspartate <=> 4-Phospho-L-aspartate. ATP + L-Aspartate <=> ADP + 4-Phospho-L-aspartate (R00480, EC 2.7.2.4). Catalysed by aspartate kinase: INP52_05990.
2) 4-Phospho-L-aspartate <=> L-Aspartate 4-semialdehyde. L-Aspartate 4-semialdehyde + Orthophosphate + NADP+ <=> 4-Phospho-L-aspartate + NADPH + H+ (R02291, EC 1.2.1.11). Catalysed by aspartate-semialdehyde dehydrogenase: INP52_05985.
3) L-Aspartate 4-semialdehyde <=> L-Homoserine. L-Homoserine + NAD+ <=> L-Aspartate 4-semialdehyde + NADH + H+ (R01773, EC 1.1.1.3). Catalysed by homoserine dehydrogenase: INP52_05995. Alternatively: L-Homoserine + NADP+ <=> L-Aspartate 4-semialdehyde + NADPH + H+ (R01775, EC 1.1.1.3). Catalysed by homoserine dehydrogenase: INP52_05995.
4) L-Homoserine <=> O-Phospho-L-homoserine. ATP + L-Homoserine <=> ADP + O-Phospho-L-homoserine (R01771, EC 2.7.1.39). Catalysed by homoserine kinase: thrB (INP52_06005).
5) O-Phospho-L-homoserine <=> L-Threonine. O-Phospho-L-homoserine + H2O <=> L-Threonine + Orthophosphate (R01466, EC 4.2.3.1). Catalysed by threonine synthase: INP52_06000.

Reaction sequence 3
1) 3-Methyl-2-oxobutanoic acid + Acetyl-CoA <=> alpha-Isopropylmalate. alpha-Isopropylmalate + CoA <=> Acetyl-CoA + 3-Methyl-2-oxobutanoic acid + H2O (R01213, EC 2.3.3.13). Catalysed by 2-isopropylmalate synthase: INP52_07895.
2) alpha-Isopropylmalate <=> (2R,3S)-3-Isopropylmalate. alpha-Isopropylmalate <=> 2-Isopropylmaleate + H2O (R03968, EC 4.2.1.33). Catalysed by 3-isopropylmalate/(R)-2-methylmalate dehydratase large subunit: leuC (INP52_07890); 3-isopropylmalate/(R)-2-methylmalate dehydratase small subunit: INP52_07885. Then: (2R,3S)-3-Isopropylmalate <=> 2-Isopropylmaleate + H2O (R04001, EC 4.2.1.33). Catalysed by 3-isopropylmalate/(R)-2-methylmalate dehydratase large subunit: leuC; 3-isopropylmalate/(R)-2-methylmalate dehydratase small subunit: INP52_07885.
3) (2R,3S)-3-Isopropylmalate => 4-Methyl-2-oxopentanoate. (2R,3S)-3-Isopropylmalate + NAD+ <=> (2S)-2-Isopropyl-3-oxosuccinate + NADH + H+ (R04426, EC 1.1.1.85). Catalysed by 3-isopropylmalate dehydrogenase: leuB (INP52_07880). Then: 4-Methyl-2-oxopentanoate + CO2 <=> (2S)-2-Isopropyl-3-oxosuccinate (R01652). Non-enzymatic.

Reaction sequence 4
1) D-Glucose 1-phosphate <=> dTDP-glucose. dTTP + D-Glucose 1-phosphate <=> Diphosphate + dTDP-glucose (R02328, EC 2.7.7.24). Catalysed by glucose-1-phosphate thymidylyltransferase: rfbA (INP52_04190).
2) dTDP-glucose <=> dTDP-4-oxo-6-deoxy-D-glucose. dTDP-glucose <=> dTDP-4-oxo-6-deoxy-D-glucose + H2O (R06513, EC 4.2.1.46). Catalysed by dTDP-glucose 4,6-dehydratase: rfbB (INP52_04195).
3) dTDP-4-oxo-6-deoxy-D-glucose <=> dTDP-4-dehydro-beta-L-rhamnose (R06514, EC 5.1.3.13). Catalysed by dTDP-4-dehydrorhamnose 3,5-epimerase/reductase: INP52_04200.
4) dTDP-4-dehydro-beta-L-rhamnose <=> dTDP-L-rhamnose. dTDP-L-rhamnose + NADP+ <=> dTDP-4-dehydro-beta-L-rhamnose + NADPH + H+ (R02777, EC 1.1.1.133). Catalysed by dTDP-4-dehydrorhamnose reductase: INP52_08570; dTDP-4-dehydrorhamnose 3,5-epimerase/reductase: INP52_04200.

Reaction sequence 5
1) L-Serine <=> O-Acetyl-L-serine. L-Serine + Acetyl-CoA <=> O-Acetyl-L-serine + CoA (R00586, EC 2.3.1.30). Catalysed by serine O-acetyltransferase: cysE (INP52_08125).
2) O-Acetyl-L-serine + Hydrogen sulfide <=> L-Cysteine. O-Acetyl-L-serine + Hydrogen sulfide <=> L-Cysteine + Acetate (R00897, EC 2.5.1.47). Catalysed by cysteine synthase: cysK (INP52_08120).

Reaction sequence 6 (genes listed for only part of it)
1) 5-Phospho-alpha-D-ribose 1-diphosphate <=> 1-(5-Phospho-D-ribosyl)-ATP. Reaction R01071.
2) 1-(5-Phospho-D-ribosyl)-ATP <=> Phosphoribosyl-AMP. Reaction R04035.
3) Phosphoribosyl-AMP <=> 5-(5-Phospho-D-ribosylaminoformimino)-1-(5-phosphoribosyl)-imidazole-4-carboxamide. Phosphoribosyl-AMP + H2O <=> 5-(5-Phospho-D-ribosylaminoformimino)-1-(5-phosphoribosyl)-imidazole-4-carboxamide (R04037, EC 3.5.4.19). Catalysed by phosphoribosyl-AMP cyclohydrolase: hisI (INP52_03495).
4) 5-(5-Phospho-D-ribosylaminoformimino)-1-(5-phosphoribosyl)-imidazole-4-carboxamide <=> N-(5'-Phospho-D-1'-ribulosylformimino)-5-amino-1-(5''-phospho-D-ribosyl)-4-imidazolecarboxamide (R04640, EC 5.3.1.16). Catalysed by phosphoribosylformimino-5-aminoimidazole carboxamide ribotide isomerase: INP52_03480.
5) N-(5'-Phospho-D-1'-ribulosylformimino)-5-amino-1-(5''-phospho-D-ribosyl)-4-imidazolecarboxamide <=> D-erythro-1-(Imidazol-4-yl)glycerol 3-phosphate. N-(5'-Phospho-D-1'-ribulosylformimino)-5-amino-1-(5''-phospho-D-ribosyl)-4-imidazolecarboxamide + L-Glutamine <=> D-erythro-1-(Imidazol-4-yl)glycerol 3-phosphate + 1-(5'-Phosphoribosyl)-5-amino-4-imidazolecarboxamide + L-Glutamate (R04558, EC 4.3.2.10). Catalysed by imidazole glycerol-phosphate synthase subunit HisF: hisF (INP52_03485); imidazole glycerol-phosphate synthase subunit HisH: hisH (INP52_03475).
6) D-erythro-1-(Imidazol-4-yl)glycerol 3-phosphate <=> 3-(Imidazol-4-yl)-2-oxopropyl phosphate. D-erythro-1-(Imidazol-4-yl)glycerol 3-phosphate <=> 3-(Imidazol-4-yl)-2-oxopropyl phosphate + H2O (R03457, EC 4.2.1.19). Catalysed by imidazoleglycerol-phosphate dehydratase: hisB (INP52_03470).
7) 3-(Imidazol-4-yl)-2-oxopropyl phosphate <=> L-Histidinol phosphate. L-Histidinol phosphate + 2-Oxoglutarate <=> 3-(Imidazol-4-yl)-2-oxopropyl phosphate + L-Glutamate (R03243, EC 2.6.1.9). Catalysed by histidinol-phosphate aminotransferase: hisC (INP52_03465).
8) L-Histidinol phosphate <=> L-Histidinol. L-Histidinol phosphate + H2O <=> L-Histidinol + Orthophosphate (R03013, EC 3.1.3.15). Catalysed by histidinol-phosphatase (PHP family): INP52_03490.
9) L-Histidinol <=> L-Histidinal. L-Histidinol + NAD+ <=> L-Histidinal + NADH + H+ (R03012, EC 1.1.1.23). Catalysed by histidinol dehydrogenase: hisD (INP52_03460).
10) L-Histidinal <=> L-Histidine. L-Histidinal + H2O + NAD+ <=> L-Histidine + NADH + H+ (R01163, EC 1.1.1.23). Catalysed by histidinol dehydrogenase: hisD.

Reaction sequence 7 (genes listed for only part of it)
1) D-Glyceraldehyde 3-phosphate + Pyruvate <=> 1-Deoxy-D-xylulose 5-phosphate. Pyruvate + D-Glyceraldehyde 3-phosphate <=> 1-Deoxy-D-xylulose 5-phosphate + CO2 (R05636, EC 2.2.1.7). Catalysed by 1-deoxy-D-xylulose-5-phosphate synthase: INP52_02885.
2) 1-Deoxy-D-xylulose 5-phosphate <=> 2-C-Methyl-D-erythritol 4-phosphate. 2-C-Methyl-D-erythritol 4-phosphate + NADP+ <=> 1-Deoxy-D-xylulose 5-phosphate + NADPH + H+ (R05688, EC 1.1.1.267). Catalysed by 1-deoxy-D-xylulose-5-phosphate reductoisomerase: INP52_05250.
3) 2-C-Methyl-D-erythritol 4-phosphate <=> 4-(Cytidine 5'-diphospho)-2-C-methyl-D-erythritol. 2-C-Methyl-D-erythritol 4-phosphate + CTP <=> 4-(Cytidine 5'-diphospho)-2-C-methyl-D-erythritol + Diphosphate (R05633, EC 2.7.7.60). Catalysed by 2-C-methyl-D-erythritol 4-phosphate cytidylyltransferase: INP52_08020, INP52_08045, ispD (INP52_08955).
4) 4-(Cytidine 5'-diphospho)-2-C-methyl-D-erythritol <=> 2-Phospho-4-(cytidine 5'-diphospho)-2-C-methyl-D-erythritol. 4-(Cytidine 5'-diphospho)-2-C-methyl-D-erythritol + ATP <=> 2-Phospho-4-(cytidine 5'-diphospho)-2-C-methyl-D-erythritol + ADP (R05634, EC 2.7.1.148). Catalysed by 4-diphosphocytidyl-2-C-methyl-D-erythritol kinase: INP52_09035.
5) 2-Phospho-4-(cytidine 5'-diphospho)-2-C-methyl-D-erythritol <=> 2-C-Methyl-D-erythritol 2,4-cyclodiphosphate. 2-Phospho-4-(cytidine 5'-diphospho)-2-C-methyl-D-erythritol <=> 2-C-Methyl-D-erythritol 2,4-cyclodiphosphate + CMP (R05637, EC 4.6.1.12). Catalysed by 2-C-methyl-D-erythritol 2,4-cyclodiphosphate synthase: INP52_08950.
6) 2-C-Methyl-D-erythritol 2,4-cyclodiphosphate <=> 1-Hydroxy-2-methyl-2-butenyl 4-diphosphate. 2-C-Methyl-D-erythritol 2,4-cyclodiphosphate + 2 Reduced ferredoxin <=> 1-Hydroxy-2-methyl-2-butenyl 4-diphosphate + H2O + 2 Oxidized ferredoxin (R08689, EC 1.17.7.1). Catalysed by (E)-4-hydroxy-3-methylbut-2-enyl-diphosphate synthase: ispG (INP52_05240). Alternatively: 1-Hydroxy-2-methyl-2-butenyl 4-diphosphate + H2O + Oxidized flavodoxin <=> 2-C-Methyl-D-erythritol 2,4-cyclodiphosphate + Reduced flavodoxin (R10859, EC 1.17.7.3). Catalysed by (E)-4-hydroxy-3-methylbut-2-enyl-diphosphate synthase: ispG.
7) 1-Hydroxy-2-methyl-2-butenyl 4-diphosphate <=> Isopentenyl diphosphate. 1-Hydroxy-2-methyl-2-butenyl 4-diphosphate + 2 Reduced ferredoxin + 2 H+ <=> Isopentenyl diphosphate + 2 Oxidized ferredoxin + H2O (R05884, EC 1.17.7.4). Catalysed by 4-hydroxy-3-methylbut-2-en-1-yl diphosphate reductase: ispH (INP52_05155).
8) Isopentenyl diphosphate <=> Dimethylallyl diphosphate. Reaction R01123.

Reaction sequence 8 (genes listed for only part of it)
1) L-Aspartate <=> 4-Phospho-L-aspartate. Reaction R00480 (INP52_05990), as in step 1 of reaction sequence 2.
2) 4-Phospho-L-aspartate <=> L-Aspartate 4-semialdehyde. Reaction R02291 (INP52_05985), as in step 2 of reaction sequence 2.
3) L-Aspartate 4-semialdehyde <=> (2S,4S)-4-Hydroxy-2,3,4,5-tetrahydrodipicolinate. L-Aspartate 4-semialdehyde + Pyruvate <=> (2S,4S)-4-Hydroxy-2,3,4,5-tetrahydrodipicolinate + H2O (R10147, EC 4.3.3.7). Catalysed by 4-hydroxy-tetrahydrodipicolinate synthase: INP52_00780, dapA (INP52_01955), INP52_03800, INP52_09175.
4) (2S,4S)-4-Hydroxy-2,3,4,5-tetrahydrodipicolinate <=> 2,3,4,5-Tetrahydrodipicolinate. 2,3,4,5-Tetrahydrodipicolinate + NAD+ + H2O <=> (2S,4S)-4-Hydroxy-2,3,4,5-tetrahydrodipicolinate + NADH + H+ (R04198, EC 1.17.1.8). Catalysed by 4-hydroxy-tetrahydrodipicolinate reductase: dapB (INP52_03805). Alternatively: 2,3,4,5-Tetrahydrodipicolinate + NADP+ + H2O <=> (2S,4S)-4-Hydroxy-2,3,4,5-tetrahydrodipicolinate + NADPH + H+ (R04199, EC 1.17.1.8). Catalysed by 4-hydroxy-tetrahydrodipicolinate reductase: dapB.
5) 2,3,4,5-Tetrahydrodipicolinate <=> LL-2,6-Diaminoheptanedioate. Reaction R07613.
6) LL-2,6-Diaminoheptanedioate <=> meso-2,6-Diaminoheptanedioate. Reaction R02735.
7) meso-2,6-Diaminoheptanedioate <=> L-Lysine. meso-2,6-Diaminoheptanedioate <=> L-Lysine + CO2 (R00451, EC 4.1.1.20). Catalysed by diaminopimelate decarboxylase: INP52_03795.

Reaction sequence 9 (genes listed for only part of it)
1) Phosphoenolpyruvate + D-Erythrose 4-phosphate <=> 2-Dehydro-3-deoxy-D-arabino-heptonate 7-phosphate. Phosphoenolpyruvate + D-Erythrose 4-phosphate + H2O <=> 2-Dehydro-3-deoxy-D-arabino-heptonate 7-phosphate + Orthophosphate (R01826, EC 2.5.1.54). Catalysed by 3-deoxy-7-phosphoheptulonate synthase: INP52_02820; 3-deoxy-7-phosphoheptulonate synthase: aroF (INP52_05490).
2) 2-Dehydro-3-deoxy-D-arabino-heptonate 7-phosphate <=> 3-Dehydroquinate. 2-Dehydro-3-deoxy-D-arabino-heptonate 7-phosphate <=> 3-Dehydroquinate + Orthophosphate (R03083, EC 4.2.3.4). Catalysed by 3-dehydroquinate synthase: aroB (INP52_05500), INP52_06645.
3) 3-Dehydroquinate <=> 3-Dehydroshikimate. Reaction R03084.
4) 3-Dehydroshikimate <=> Shikimate. Reaction R02413.
5) Shikimate <=> Shikimate 3-phosphate. ATP + Shikimate <=> ADP + Shikimate 3-phosphate (R02412, EC 2.7.1.71). Catalysed by shikimate kinase: INP52_06650.
6) Shikimate 3-phosphate <=> 5-O-(1-Carboxyvinyl)-3-phosphoshikimate. Phosphoenolpyruvate + Shikimate 3-phosphate <=> Orthophosphate + 5-O-(1-Carboxyvinyl)-3-phosphoshikimate (R03460, EC 2.5.1.19). Catalysed by 3-phosphoshikimate 1-carboxyvinyltransferase: aroA (INP52_05505).
7) 5-O-(1-Carboxyvinyl)-3-phosphoshikimate <=> Chorismate. 5-O-(1-Carboxyvinyl)-3-phosphoshikimate <=> Chorismate + Orthophosphate (R01714, EC 4.2.3.5). Catalysed by chorismate synthase: aroC (INP52_05510).

Reaction sequence 10 (genes listed for only part of it)
1) Ammonia <=> L-Glutamine. ATP + L-Glutamate + Ammonia <=> ADP + Orthophosphate + L-Glutamine (R00253, EC 6.3.1.2). Catalysed by glutamine synthetase: INP52_03100, INP52_03290.
2) L-Glutamine <=> Carbamoyl phosphate. 2 ATP + L-Glutamine + HCO3- + H2O <=> 2 ADP + Orthophosphate + L-Glutamate + Carbamoyl phosphate (R00575, EC 6.3.5.5). Catalysed by carbamoyl-phosphate synthase large subunit: carB (INP52_05915); carbamoyl-phosphate synthase small subunit: carA (INP52_05920).
3) Carbamoyl phosphate <=> L-Citrulline. Carbamoyl phosphate + L-Ornithine <=> Orthophosphate + L-Citrulline (R01398, EC 2.1.3.3). Catalysed by ornithine carbamoyltransferase: argF (INP52_05550), argF (INP52_08375).
4) L-Citrulline <=> N-(L-Arginino)succinate. ATP + L-Citrulline + L-Aspartate <=> AMP + Diphosphate + N-(L-Arginino)succinate (R01954, EC 6.3.4.5). Catalysed by argininosuccinate synthase: INP52_09725.
5) N-(L-Arginino)succinate <=> L-Arginine. N-(L-Arginino)succinate <=> Fumarate + L-Arginine (R01086, EC 4.3.2.1). Catalysed by argininosuccinate lyase: argH (INP52_09720).
6) L-Arginine <=> CO2 + Ammonia. Reaction R13308.

Reaction sequence 11
1) Dimethylallyl diphosphate + Isopentenyl diphosphate <=> Geranyl diphosphate. Dimethylallyl diphosphate + Isopentenyl diphosphate <=> Diphosphate + Geranyl diphosphate (R01658, EC 2.5.1.1). Catalysed by geranylgeranyl diphosphate synthase, type I: INP52_01560.
2) Geranyl diphosphate + Isopentenyl diphosphate <=> trans,trans-Farnesyl diphosphate. Geranyl diphosphate + Isopentenyl diphosphate <=> Diphosphate + trans,trans-Farnesyl diphosphate (R02003, EC 2.5.1.10). Catalysed by geranylgeranyl diphosphate synthase, type I: INP52_01560.
3) trans,trans-Farnesyl diphosphate + Isopentenyl diphosphate <=> Geranylgeranyl diphosphate. trans,trans-Farnesyl diphosphate + Isopentenyl diphosphate <=> Diphosphate + Geranylgeranyl diphosphate (R02061, EC 2.5.1.29). Catalysed by geranylgeranyl diphosphate synthase, type I: INP52_01560.

Reaction sequence 12 (genes listed for only part of it)
1) D-Glucose 1-phosphate <=> ADP-glucose. ATP + D-Glucose 1-phosphate <=> Diphosphate + ADP-glucose (R00948, EC 2.7.7.27). Catalysed by glucose-1-phosphate adenylyltransferase: glgD (INP52_09315), INP52_09320.
2) ADP-glucose <=> Amylose. ADP-glucose + Amylose <=> ADP + Amylose (R02421, EC 2.4.1.21). Catalysed by starch synthase: glgA (INP52_09310).
3) Amylose <=> Starch (R02110, EC 2.4.1.18). Catalysed by 1,4-alpha-glucan branching enzyme: glgB (INP52_09330).
4) Starch <=> Maltodextrin. Reaction R11261.
5) Maltodextrin <=> 1-alpha-D-[(1->4)-alpha-D-Glucosyl](n-1)-alpha-D-glucopyranoside. Reaction R01824.
6) 1-alpha-D-[(1->4)-alpha-D-Glucosyl](n-1)-alpha-D-glucopyranoside <=> alpha,alpha-Trehalose. Reaction R11256.

Further reactions
  Acetyl-CoA <=> Acetoacetyl-CoA. 2 Acetyl-CoA <=> CoA + Acetoacetyl-CoA (R00238, EC 2.3.1.9). Catalysed by acetyl-CoA C-acetyltransferase: INP52_06775, INP52_07030.
  L-Glutamate <=> L-Glutamyl-tRNA(Glu). tRNA(Glu) + L-Glutamate + ATP <=> L-Glutamyl-tRNA(Glu) + Diphosphate + AMP (R05578, EC 6.1.1.17). Catalysed by glutamyl-tRNA synthetase: INP52_06405, gluQRS (INP52_09500).
  Protoporphyrin <=> Heme. Protoporphyrin + Fe2+ <=> Heme + 2 H+ (R00310, EC 4.98.1.1). Catalysed by protoporphyrin/coproporphyrin ferrochelatase: INP52_04925.
  2-Phosphoglycolate <=> Glycolate. 2-Phosphoglycolate + H2O <=> Glycolate + Orthophosphate (R01334, EC 3.1.3.18). Catalysed by phosphoglycolate phosphatase: INP52_06340, INP52_07180.
  Glycine <=> L-Serine. 5,10-Methylenetetrahydrofolate + Glycine + H2O <=> Tetrahydrofolate + L-Serine (R00945, EC 2.1.2.1). Catalysed by glycine hydroxymethyltransferase: INP52_00615.
  3,4-Dihydroxy-L-phenylalanine <=> 4,5-seco-Dopa. 3,4-Dihydroxy-L-phenylalanine + Oxygen <=> 4,5-seco-Dopa (R08836, EC 1.13.11.-). Catalysed by 4,5-DOPA dioxygenase extradiol: ygiD (INP52_05575).
  D-Fructose 6-phosphate <=> D-Mannose 6-phosphate. D-Mannose 6-phosphate <=> D-Fructose 6-phosphate (R00772, EC 5.3.1.8). Catalysed by mannose-6-phosphate isomerase: INP52_01730, INP52_08535, INP52_08565.
  L-Methionine <=> S-Adenosyl-L-methionine. Orthophosphate + Diphosphate + S-Adenosyl-L-methionine <=> ATP + L-Methionine + H2O (R00177, EC 2.5.1.6). Catalysed by S-adenosylmethionine synthetase: INP52_06395.
  Acetyl-CoA + Oxaloacetate <=> Citrate. Citrate + CoA <=> Acetyl-CoA + H2O + Oxaloacetate (R00351, EC 2.3.3.1, 2.3.3.5). Catalysed by citrate synthase: INP52_02105.
  Citrate <=> cis-Aconitate. Citrate <=> cis-Aconitate + H2O (R01325, EC 4.2.1.3). Catalysed by aconitate hydratase: acnA (INP52_05475).
  cis-Aconitate <=> Isocitrate. Isocitrate <=> cis-Aconitate + H2O (R01900, EC 4.2.1.3). Catalysed by aconitate hydratase: acnA.
  2-Dehydropantoate <=> (R)-Pantoate. (R)-Pantoate + NADP+ <=> 2-Dehydropantoate + NADPH + H+ (R02472, EC 1.1.1.169). Catalysed by 2-dehydropantoate 2-reductase: INP52_08360.
  Chorismate <=> Prephenate (R01715, EC 5.4.99.5). Catalysed by chorismate mutase / prephenate dehydratase: INP52_05515.
  Prephenate <=> Phenylpyruvate. Prephenate <=> Phenylpyruvate + H2O + CO2 (R01373, EC 4.2.1.51). Catalysed by chorismate mutase / prephenate dehydratase: INP52_05515.
  Phenylpyruvate <=> L-Phenylalanine. L-Phenylalanine + 2-Oxoglutarate <=> Phenylpyruvate + L-Glutamate (R00694, EC 2.6.1.1, 2.6.1.9). Catalysed by histidinol-phosphate aminotransferase: hisC; aspartate aminotransferase: INP52_00545.
  L-Arogenate <=> L-Phenylalanine. L-Arogenate <=> L-Phenylalanine + H2O + CO2 (R00691, EC 4.2.1.51). Catalysed by chorismate mutase / prephenate dehydratase: INP52_05515.
  trans,trans-Farnesyl diphosphate <=> di-trans,poly-cis-Undecaprenyl diphosphate. trans,trans-Farnesyl diphosphate + 8 Isopentenyl diphosphate <=> di-trans,poly-cis-Undecaprenyl diphosphate + 8 Diphosphate (R06447, EC 2.5.1.31). Catalysed by undecaprenyl diphosphate synthase: INP52_05260.
  Acyl-carrier protein + Malonyl-CoA <=> Malonyl-[acyl-carrier protein]. Malonyl-CoA + Acyl-carrier protein <=> CoA + Malonyl-[acyl-carrier protein] (R01626, EC 2.3.1.39). Catalysed by [acyl-carrier-protein] S-malonyltransferase: INP52_08815.
  Acetyl-CoA <=> Malonyl-CoA. ATP + Acetyl-CoA + HCO3- <=> ADP + Orthophosphate + Malonyl-CoA (R00742, EC 6.4.1.2). Catalysed by acetyl-CoA carboxylase, biotin carboxylase subunit: INP52_08790; acetyl-CoA carboxylase biotin carboxyl carrier protein: accB (INP52_08800).
  cis-beta-D-Glucosyl-2-hydroxycinnamate <=> cis-2-Hydroxycinnamate. cis-beta-D-Glucosyl-2-hydroxycinnamate + H2O <=> cis-2-Hydroxycinnamate + D-Glucose (R04998, EC 3.2.1.21). Catalysed by beta-glucosidase: INP52_00295, INP52_01630, INP52_01640, INP52_02850.

This pathway is Biosynthesis of secondary metabolites - Thermophilibacter immobilis.
KEGG pathway tio01110
Class: Pathway map
